One subsystem of reduced_model_S22 (LewisLabUCSD/iCHO3K), a genome-scale metabolic model of an organism or community that the file does not name: 14 reactions and 21 genes.

- h2o + lactose <=> d-glucose + d-galactose in the cytosol. GapFill-R01100, encoded by Lct.
- atp c10h12n5o13p3 + d-galactose => H+ + adp c10h12n5o10p2 + alpha-d-galactose 1-phosphate in the cytosol. galactokinase, encoded by Galk1 or Galk2.
- H+ + Uridine 5'-triphosphate + alpha-d-galactose 1-phosphate <=> diphosphate + udpgalactose in the cytosol. BiGGRxn35 (EC 2.7.7.10, 2.7.7.64), encoded by Galt.
- udpglucose <=> udpgalactose in the cytosol. UDPglucose 4-epimerase (EC 5.1.3.2), encoded by Gale or LOC100759306.
- udpglucose + alpha-d-galactose 1-phosphate <=> d-glucose 1-phosphate + udpgalactose in the cytosol. UDPglucose--hexose-1-phosphate uridylyltransferase (EC 2.7.7.12), encoded by Galt.
- H+ + Uridine 5'-triphosphate + d-glucose 1-phosphate <=> diphosphate + udpglucose in the cytosol. UTP-glucose-1-phosphate uridylyltransferase, encoded by Ugp2.
- H+ + NADPH + d-galactose <=> NADP+ + galactitol in the cytosol. D-Galactose:NADP+ 1-oxidoreductase (EC 1.1.1.21), encoded by Akr1b1 or Akr1b8 or Akr1a1.
- atp c10h12n5o13p3 + d-tagatose => H+ + adp c10h12n5o10p2 + d-tagatofuranose 6-phosphate(2-) in the cytosol. Ketohexokinase, encoded by Khk.
- d-tagatofuranose 6-phosphate(2-) <=> dihydroxyacetone phosphate + d-glyceraldehyde in the cytosol. Fructose-Bisphosphate Aldolase, encoded by Aldoc or Aldob or Aldoa.
- d-tagatose 1-phosphate <=> dihydroxyacetone phosphate + d-glyceraldehyde in the cytosol. D-Tagatose 1-Phosphate D-Glyceraldehyde-3-Phosphate-Lyase, encoded by Aldob.
- atp c10h12n5o13p3 + d-tagatose => H+ + adp c10h12n5o10p2 + d-tagatose 1-phosphate in the cytosol. ketohexokinase (D-tagatose), encoded by Khk.
- h2o + lactose c12h22o11 => d-galactose + d-glucose in the extracellular space. b-galactosidase, extracellular (EC 3.2.1.108, 3.2.1.23), encoded by Lct or Glb1.
- h2o + lactose => d-galactose + d-glucose in the lysosome. b-galactosidase,lysosomal (EC 3.2.1.108, 3.2.1.23), encoded by (Ctsa and Glb1 and Galns and Neu1) or (Ctsa and Glb1).
- udpgalactose + d-glucose => H+ + udp c9h11n2o12p2 + lactose c12h22o11 in the Golgi apparatus. UDPgalactose:D-glucose 4-beta-D-galactosyltransferase, Golgi apparatus (EC 2.4.1.22), encoded by (B4galt1 and Lalba) or (B4galt2 and Lalba).

Subsystem: GALACTOSE METABOLISM